Alanine and aspartate metabolism in Salmonella enterica subsp enterica serovar Bareilly str 07 0873
Subsystem of AGORA2 Salmonella enterica subsp enterica serovar Bareilly str 07 0873, a genome-scale metabolic model of Salmonella enterica subsp enterica serovar Bareilly str 07 0873, version 2.01. It holds 12 reactions and 20 genes.

reaction | equation | compartment | EC | gene rule | PMID
ALAR: Alanine Racemase | L-alanine <=> D-alanine | cytosol | 5.1.1.1 | 1328327.3.2405.peg or 1328327.3.2615.peg | -
ALAALA: D-alanine--D-alanine ligase (EC 6.3.2.4) | 2 D-alanine + ATP => ADP + D-Alanyl-D-alanine + H+ + phosphate | cytosol | 6.3.2.4 | - | -
DAAD: D-Amino acid dehydrogenase | D-alanine + FAD + H2O => FADH2 + Ammonium + Pyruvate | cytosol | 1.4.99.1 | L091_RS0112735 | -
NACASPAH: N-Acetyl-L-Aspartate Amidohydrolase | N-acetyl-L-aspartate(2-) + H2O => Acetate + L-aspartate | cytosol | 3.5.1.15 | WP_000106465.1 or L091_RS0104290 | -
ARGSS: Argininosuccinate Synthase | L-aspartate + ATP + L-citrulline => AMP + N(omega)-(L-Arginino)succinate + H+ + Diphosphate | cytosol | 6.3.4.5 | 1328327.3.4465_23.peg | -
ARGSL: Argininosuccinate Lyase | N(omega)-(L-Arginino)succinate <=> L-arginine + Fumarate | cytosol | 4.3.2.1 | 1328327.3.3625_26.peg or 1328327.3.445_25.peg | -
ASNS1: Asparagine Synthase (Glutamine-Hydrolysing) | L-aspartate + ATP + L-glutamine + H2O => AMP + L-asparagine + L-glutamate + H+ + Diphosphate | cytosol | 6.3.5.4 | 1328327.3.2948_11.peg | -
ASPNH4L: L Aspartate ammonia ligase ADP forming | L-aspartate + ATP + Ammonium <=> ADP + L-asparagine + H+ + phosphate | cytosol | - | L091_RS0122870 | -
r0127: L-Asparagine Amidohydrolase / Cyanoamino Acid Metabolism / Nitrogen Metabolism Ec:3.5.1.1 Ec:3.5.1.38 | L-asparagine + H2O => L-aspartate + Ammonium | cytosol | 3.5.1.38 | 1328327.3.2117_15.peg or 1328327.3.3052_15.peg or 1328327.3.4668_15.peg or 1328327.3.886_16.peg | -
ASNS2: asparagine synthetase | L-aspartate + ATP + Ammonium => AMP + L-asparagine + H+ + Diphosphate | cytosol | 6.3.1.1 | 1328327.3.1725.peg | -
ASPT: L-aspartase | L-aspartate => Fumarate + Ammonium | cytosol | 4.3.1.1 | WP_000069440.1 or L091_RS0101380 | -
ASPTA: Aspartate Transaminase | 2-Oxoglutarate + L-aspartate <=> L-glutamate + Oxaloacetate | cytosol | 2.6.1.1 | 1328327.3.4136.peg or 1328327.3.4179.peg or 1328327.3.912.peg | -